One subsystem of iMM904 (cselig/COBRApy_tools), a genome-scale metabolic model of Saccharomyces cerevisiae S288C: 27 reactions and 18 genes.

1. 3 Isopropylmalate 3 methyltransferase, EC 2.1.1.145
   3 Carboxy 2 hydroxy 4 methylpentanoate + S Adenosyl L methionine => 3 isopropylmalate methyl ester + S Adenosyl L homocysteine  (cytosol)
   Genes: TMT1

2. 3 Methyl 2 oxobutanoate decarboxylase, EC 4.1.1.72
   3 Methyl 2 oxobutanoate + H => 2 methylpropanal + CO2  (cytosol)
   Genes: PDC5 or PDC1 or (PDC6 and PDC6)

3. aldehyde dehydrogenase isobutyl alcohol NAD, EC 1.1.1.1
   2 methylpropanal + H + Nicotinamide adenine dinucleotide reduced => isobutyl alcohol + NAD+  (cytosol)
   Genes: ADH4 or ADH5 or SFA1 or ADH1 or ADH2

4. Alcohol Acetyltransferase isobutyl alcohol, EC 2.3.1.84
   Acetyl CoA + isobutyl alcohol => CoA + isobutyl acetate  (cytosol)
   Genes: ATF1 or ATF2

5. Isobutyl acetate hydrolyzing esterase, EC 3.1
   H2O + isobutyl acetate => Acetate + H + isobutyl alcohol  (cytosol)
   Genes: IAH1

6. aldehyde dehydrogenase isobutyl alcohol NADP, EC 1.1.1, 1.1.1.1, 1.1.1.21
   2 methylpropanal + H + Nicotinamide adenine dinucleotide phosphate reduced => isobutyl alcohol + NADP+  (cytosol)
   Genes: CSG2 or ADH6

7. 3 Methyl 2 oxopentanoate decarboxylase, EC 4.1.1.72
   S 3 Methyl 2 oxopentanoate + H => 2 methylbutyraldehyde + CO2  (cytosol)
   Genes: PDC1 or THI3 or PDC5 or PDC6 or ARO10

8. aldehyde dehydrogenase 2 methylbutanol NAD, EC 1.1.1.1, 1.1.1.2
   2 methylbutyraldehyde + H + Nicotinamide adenine dinucleotide reduced => 2 methyl 1 butanol + NAD+  (cytosol)
   Genes: ADH5 or ADH2 or SFA1 or ADH4 or ADH1

9. Alcohol Acetyltransferase 2 methylbutanol, EC 2.3.1.84
   2 methyl 1 butanol + Acetyl CoA => 2 methylbutyl acetate + CoA  (cytosol)
   Genes: ATF1 or ATF2

10. aldehyde dehydrogenase 2 methylbutanol NADP, EC 1.1.1.2, 1.1.1.21
   2 methylbutyraldehyde + H + Nicotinamide adenine dinucleotide phosphate reduced => 2 methyl 1 butanol + NADP+  (cytosol)
   Genes: YPR1 or ADH6 or CSG2

11. 4 Methyl 2 oxopentanoate decarboxylase, EC 4.1.1.1
   4 Methyl 2 oxopentanoate + H => 3 Methylbutanal + CO2  (cytosol)
   Genes: THI3 or ARO10

12. aldehyde dehydrogenase isoamyl alcohol NAD, EC 1.1.1.1, 1.1.1.265
   3 Methylbutanal + H + Nicotinamide adenine dinucleotide reduced => Isoamyl alcohol + NAD+  (cytosol)
   Genes: SFA1 or ADH4 or ADH2 or ADH1 or ADH5

13. Alcohol Acetyltransferase isoamyl alcohol, EC 2.3.1.84
   Acetyl CoA + Isoamyl alcohol => CoA + isoamyl acetate  (cytosol)
   Genes: ATF1 or ATF2

14. Isoamyl acetate hydrolyzing esterase, EC 3.1
   H2O + isoamyl acetate => Acetate + H + Isoamyl alcohol  (cytosol)
   Genes: IAH1

15. aldehyde dehydrogenase isoamyl alcohol NADP, EC 1.1.1.265
   3 Methylbutanal + H + Nicotinamide adenine dinucleotide phosphate reduced => Isoamyl alcohol + NADP+  (cytosol)
   Genes: ADH6 or CSG2

16. aldehyde dehydrogenase 2 methylbutanol NAD mitochondrial, EC 1.1.1.1, 1.1.1.2
   2 methylbutyraldehyde + H + Nicotinamide adenine dinucleotide reduced => 2 methyl 1 butanol + NAD+  (mitochondria)
   Genes: ADH3

17. aldehyde dehydrogenase isobutyl alcohol NAD mitochondrial, EC 1.1.1.1
   2 methylpropanal + H + Nicotinamide adenine dinucleotide reduced => isobutyl alcohol + NAD+  (mitochondria)
   Genes: ADH3

18. aldehyde dehydrogenase isoamyl alcohol NAD mitochondrial, EC 1.1.1.1, 1.1.1.265
   3 Methylbutanal + H + Nicotinamide adenine dinucleotide reduced => Isoamyl alcohol + NAD+  (mitochondria)
   Genes: ADH3

19. aldehyde dehydrogenase 2 phenylethanol NAD mitochondrial, EC 1.1.1.1, 1.1.1.90
   H + Nicotinamide adenine dinucleotide reduced + Phenylacetaldehyde => 2 phenylethanol + NAD+  (mitochondria)
   Genes: ADH3

20. aldehyde dehydrogenase tryptophol NAD, EC 1.1.1.190
   H + Indole 3 acetaldehyde + Nicotinamide adenine dinucleotide reduced => Indole 3 ethanol + NAD+  (cytosol)
   Genes: ADH4 or SFA1 or ADH2 or ADH5 or ADH1

21. aldehyde dehydrogenase tryptophol NAD mitochondrial, EC 1.1.1.190
   H + Indole 3 acetaldehyde + Nicotinamide adenine dinucleotide reduced => Indole 3 ethanol + NAD+  (mitochondria)
   Genes: ADH3

22. Phenylpyruvate decarboxylase, EC 4.1.1.-, 4.1.1.43
   H + Phenylpyruvate => CO2 + Phenylacetaldehyde  (cytosol)
   Genes: PDC1 or PDC5 or PDC6 or ARO10

23. aldehyde dehydrogenase 2 phenylethanol NAD, EC 1.1.1.1, 1.1.1.90
   H + Nicotinamide adenine dinucleotide reduced + Phenylacetaldehyde => 2 phenylethanol + NAD+  (cytosol)
   Genes: ADH4 or ADH2 or SFA1 or ADH1 or ADH5

24. Alcohol Acetyltransferase Phenylethanol alcohol, EC 2.3.1.84
   2 phenylethanol + Acetyl CoA => CoA + Phenethyl acetate  (cytosol)
   Genes: ATF1 or ATF2

25. aldehyde dehydrogenase 2 phenylethanol NADP, EC 1.1.1, 1.1.1.21
   H + Nicotinamide adenine dinucleotide phosphate reduced + Phenylacetaldehyde => 2 phenylethanol + NADP+  (cytosol)
   Genes: ADH6 or CSG2

26. Ethyl acetate hydrolyzing esterase
   Acetic ester + H2O => Acetate + Ethanol + H  (cytosol)
   Genes: IAH1

27. Alcohol Acetyltransferase ethanol, EC 2.3.1.84
   Acetyl CoA + Ethanol => Acetic ester + CoA  (cytosol)
   Genes: ATF1 or ATF2

Genes: TMT1, PDC5, PDC1, PDC6, THI3, ARO10, IAH1, ADH5, ADH2, SFA1, ADH4, ADH1, ADH3, YPR1, ADH6, CSG2, ATF1, ATF2

Subsystem: Complex Alcohol Metabolism